One subsystem of UTI89 (PaulineGHG/aucomana), a genome-scale metabolic model of an organism or community that the file does not name: 11 reactions and 19 genes.

1. hypothetical protein
   β-D-fructose 1,6-bisphosphate ⇌ glycerone phosphate + D-glyceraldehyde 3-phosphate  (cytosol)
   Genes: (UTI89_C3308) or (UTI89_C1969) or (UTI89_C2371) or (UTI89_C4203)

2. hypothetical protein
   D-sedoheptulose 1,7-bisphosphate ⇌ glycerone phosphate + D-erythrose 4-phosphate  (cytosol)
   Genes: (UTI89_C2371) or (UTI89_C3308) or (UTI89_C4203)

3. triosephosphate isomerase
   D-glyceraldehyde 3-phosphate ⇌ glycerone phosphate  (cytosol)
   Genes: UTI89_C4503

4. transketolase II
   D-erythrose 4-phosphate + D-xylulose 5-phosphate ⇌ β-D-fructofuranose 6-phosphate + D-glyceraldehyde 3-phosphate  (cytosol)
   Genes: (UTI89_C3323) or (UTI89_C4400 and UTI89_C2789)

5. transketolase II
   D-sedoheptulose 7-phosphate + D-glyceraldehyde 3-phosphate ⇌ D-ribose 5-phosphate + D-xylulose 5-phosphate  (cytosol)
   Genes: (UTI89_C3323) or (UTI89_C4400 and UTI89_C2789)

6. ribose-5-phosphate isomerase, constitutive
   D-ribose 5-phosphate ⇌ D-ribulose 5-phosphate  (cytosol)
   Genes: (UTI89_C3300) or (UTI89_C4685)

7. putative phosphoribulokinase
   D-ribulose 5-phosphate + ATP ⇌ H+ + D-ribulose-1,5-bisphosphate + ADP  (cytosol)
   Genes: UTI89_C3858

8. D-ribulose-5-phosphate 3-epimerase
   D-ribulose 5-phosphate ⇌ D-xylulose 5-phosphate  (cytosol)
   Genes: UTI89_C4681 and UTI89_C3884

9. fructose-1,6-bisphosphatase
   β-D-fructose 1,6-bisphosphate + H2O → β-D-fructofuranose 6-phosphate + phosphate  (cytosol)
   Genes: (UTI89_C4836) or (UTI89_C4509) or (UTI89_C0764)

10. phosphoglycerate kinase
   3-phospho-D-glycerate + ATP ⇌ 3-phospho-D-glyceroyl phosphate + ADP  (cytosol)
   Genes: UTI89_C3309

11. glyceraldehyde 3-phosphate dehydrogenase A
   3-phospho-D-glyceroyl phosphate + NADPH + H+ → NADP+ + D-glyceraldehyde 3-phosphate + phosphate  (cytosol)
   Genes: (UTI89_C1975) or (UTI89_C1638)

Subsystem: Calvin-Benson-Bassham cycle